One subsystem of 553174.6 (emmamglass/Bacterial_Pathogens_GENRE_Database), a genome-scale metabolic model of Prevotella melaninogenica ATCC 25845: 11 reactions and 17 genes.
The model file names no subsystems; reactions are grouped by the subsystem or pathway that their identifiers have in BiGG, VMH, KEGG or MetaCyc, so a group may be only a fragment of its pathway.
The model names genes by KEGG entries, such as ppn:Palpr_3049. These are probably homologs, not this organism's own genes.

1. Mannose-1-Phosphate Guanylyltransferase, EC 2.7.7.13
   GTP + D-Mannose1-phosphate → PPi + GDP-mannose  (cytosol)
   Genes: ppn:Palpr_3049 or ful:C4N20_04100 or pmz:HMPREF0659_A6263 or pmz:HMPREF0659_A6660

2. GDP-D-mannose 4,6-dehydratase, EC 4.2.1.47
   GDP-mannose → GDP-4-dehydro-D-rhamnose + H2O  (cytosol)
   Genes: pmz:HMPREF0659_A6867

3. GDP-L-fucose synthase, EC 1.1.1.271
   NADPH + H+ + GDP-4-dehydro-D-rhamnose ⇌ GDP-L-fucose + NADP  (cytosol)
   Genes: pmz:HMPREF0659_A6868

4. beta-D-mannan hydrolases, EC 3.2.1.25
   1,4-beta-D-Mannan + H2O ⇌ 2 beta-D-Mannose  (cytosol)
   Genes: pmz:HMPREF0659_A5424

5. D-Fructose 1-phosphate D-glyceraldehyde-3-phosphate-lyase, EC 4.1.2.13
   D-fructose-1-phosphate ⇌ D-Glyceraldehyde + Glycerone-phosphate  (cytosol)
   Genes: pmz:HMPREF0659_A5379

6. D-Allose-6-Phosphate Aldose-Ketose-Isomerase, EC 5.3.1.-
   D-Allose 6-phosphate ⇌ Allulose 6-phosphate  (cytosol)
   Genes: pcay:FRD00_24375 or pmz:HMPREF0659_A6471

7. D-Mannose 6-phosphate 1,6-phosphomutase, EC 5.4.2.8
   D-Mannose1-phosphate ⇌ D-mannose-6-phosphate  (cytosol)
   Genes: pmz:HMPREF0659_A5955

8. D-mannose-6-phosphate aldose-ketose-isomerase, EC 5.3.1.8
   D-mannose-6-phosphate ⇌ 6-O-phosphonato-beta-D-fructofuranose  (cytosol)
   Genes: pmz:HMPREF0659_A5426 or nab:B1sIIB91_02610

9. ATP:D-fructose 6-phosphotransferase, EC 2.7.1.1, 2.7.1.4
   D-Fructose + ATP ⇌ ADP + H+ + 6-O-phosphonato-beta-D-fructofuranose  (cytosol)
   Genes: pmz:HMPREF0659_A5106 or pmz:HMPREF0659_A5128

10. Diphosphate:Beta-D-Fructose-6-Phosphate 1-Phosphotransferase, EC 2.7.1.90
   PPi + 6-O-phosphonato-beta-D-fructofuranose ⇌ Phosphate + H+ + 1,6-di-O-phosphonato-beta-D-fructofuranose  (cytosol)
   Genes: pmz:HMPREF0659_A6875

11. beta-D-Fructan fructohydrolase, EC 3.2.1.80
   Levan + H2O ⇌ D-Fructose  (cytosol)
   Genes: pmz:HMPREF0659_A5126

Subsystem: Fructose and mannose metabolism